One subsystem of AGORA 1.03 Yersinia kristensenii ATCC 33638, a genome-scale metabolic model of Yersinia kristensenii ATCC 33638: 7 reactions and 7 genes.

reaction | equation | compartment | EC | gene rule | PMID
(S)-3-Hydroxybutanoyl-coa[c] 3-epimerase | (S)-3-hydroxybutanoyl-CoA(4-) ⇌ (R)-3-hydroxybutanoyl-CoA(4-) | cytosol | - | ((g.2094.peg.1258 or g.2094.peg.3533)) or ((g.2094.peg.1258 or g.2094.peg.3533)) | -
Acetyl-CoA:acetoacetyl-CoA transferase, reversible | Acetoacetyl-CoA + acetate ⇌ acetoacetate + Acetyl-CoA | cytosol | - | (g.2094.peg.2037) and (g.2094.peg.2182) | -
Acetyl-CoA:butyrate-CoA transferase, reversible | acetate + Butanoyl-CoA ⇌ Acetyl-CoA + butyrate | cytosol | - | (g.2094.peg.2037) and (g.2094.peg.2182) | -
acyl-CoA dehydrogenase (butanoyl-CoA) | crotonoyl-CoA(4-) + H+ + NADH ⇌ Butanoyl-CoA + NAD+ | cytosol | 1.3.1.44, 1.3.1.9, 1.3.99.2 | g.2094.peg.2953 | -
acyl-CoA dehydrogenase (hexanoyl-CoA) | H+ + trans-Hex-2-enoyl-CoA + NADH ⇌ Hexanoyl-CoA (n-C6:0CoA) + NAD+ | cytosol | 1.3.1.44 | g.2094.peg.2953 | -
(S,S)-Butane-2,3-diol:NAD+ oxidoreductase | (S,S)-2,3-Butanediol + NAD+ ⇌ (S)-Acetoin + H+ + NADH | cytosol | - | g.2094.peg.2824 | -
succinate-semialdehyde dehydrogenase (NADP), reversible | H2O + NADP+ + Succinic semialdehyde ⇌ 2 H+ + NADPH + Succinate | cytosol | - | g.2094.peg.2922 | -

Subsystem: Butanoate metabolism